A KEGG organism pathway
Organism: Usitatibacter rugosus (Prokaryotes > Bacteria > Betaproteobacteria > Usitatibacter) (part 5 of 7)
Projected from a reference pathway through KEGG orthologs, so not all of it need apply to this organism.

Further reactions:
- 3-Oxo-OPC4-CoA <=> (+)-7-Isojasmonic acid CoA. (+)-7-Isojasmonic acid CoA + Acetyl-CoA <=> CoA + 3-Oxo-OPC4-CoA (R07899, EC 2.3.1.16). Catalysed by acetyl-CoA acyltransferase: fadA_1, fadA_2.
- Acetoacetyl-CoA <=> (R)-3-Hydroxybutanoyl-CoA. (R)-3-Hydroxybutanoyl-CoA + NADP+ <=> Acetoacetyl-CoA + NADPH + H+ (R01977, EC 1.1.1.36). Catalysed by acetoacetyl-CoA reductase: phaB_1 (DSM104443_02569), phaB_2 (DSM104443_02570).
- 2-Oxoglutarate <=> L-Glutamate. L-Glutamate + NADP+ + H2O <=> 2-Oxoglutarate + Ammonia + NADPH + H+ (R00248, EC 1.4.1.13). Catalysed by glutamate synthase (NADPH) small chain: gltD (DSM104443_04240).
- D-Erythrose 4-phosphate + Glycerone phosphate <=> Sedoheptulose 1,7-bisphosphate. Sedoheptulose 1,7-bisphosphate <=> Glycerone phosphate + D-Erythrose 4-phosphate (R01829, EC 4.1.2.13). Catalysed by fructose-bisphosphate aldolase, class II: cbbA.
- 5'-Methylthioadenosine <=> S-Methyl-5-thio-D-ribose 1-phosphate. 5'-Methylthioadenosine + Orthophosphate <=> Adenine + S-Methyl-5-thio-D-ribose 1-phosphate (R01402, EC 2.4.2.28). Catalysed by purine-nucleoside/S-methyl-5'-thioadenosine phosphorylase / adenosine deaminase: yfiH.
- S-Methyl-5-thio-D-ribose 1-phosphate <=> S-Methyl-5-thio-D-ribulose 1-phosphate (R04420, EC 5.3.1.23). Catalysed by methylthioribose-1-phosphate isomerase: mtnA (DSM104443_03355).
- Uroporphyrinogen III <=> Precorrin 2. 2 S-Adenosyl-L-methionine + Uroporphyrinogen III <=> 2 S-Adenosyl-L-homocysteine + Precorrin 2 (R03194, EC 2.1.1.107). Catalysed by uroporphyrin-III C-methyltransferase: sumT (DSM104443_00919), cobA (DSM104443_02698); uroporphyrin-III C-methyltransferase: DSM104443_04213.
- Sirohydrochlorin <=> Cobalt-sirohydrochlorin. Sirohydrochlorin + Cobalt ion <=> Cobalt-sirohydrochlorin + 2 H+ (R05807, EC 4.99.1.3). Catalysed by sirohydrochlorin cobaltochelatase: DSM104443_00840.
- Geranylgeranyl diphosphate <=> Prephytoene diphosphate. 2 Geranylgeranyl diphosphate <=> Diphosphate + Prephytoene diphosphate (R02065, EC 2.5.1.32). Catalysed by 15-cis-phytoene synthase: crtB (DSM104443_02756).
- Prephytoene diphosphate <=> 15-cis-Phytoene. Prephytoene diphosphate <=> Diphosphate + 15-cis-Phytoene (R04218, EC 2.5.1.32). Catalysed by 15-cis-phytoene synthase: crtB.
- (5S,6S)-6-Amino-5-hydroxycyclohexa-1,3-diene-1-carboxylate <=> (1R,6S)-6-Amino-5-oxocyclohex-2-ene-1-carboxylate (R09707, EC 5.3.3.17). Catalysed by trans-2,3-dihydro-3-hydroxyanthranilate isomerase: phzF (DSM104443_04201).
- 5-Oxopentanoate <=> Glutarate. 5-Oxopentanoate + NAD+ + H2O <=> Glutarate + NADH + H+ (R02401, EC 1.2.1.20). Catalysed by succinate-semialdehyde dehydrogenase / glutarate-semialdehyde dehydrogenase: araE (DSM104443_03360), davD (DSM104443_03457).
- Glutarate <=> Glutaryl-CoA. Glutarate + Succinyl-CoA <=> Glutaryl-CoA + Succinate (R13035, EC 2.8.3.-). Catalysed by glutaryl-CoA transferase: uctC_4 (DSM104443_01998).
- Glutaryl-CoA <=> Crotonoyl-CoA. Glutaryl-CoA + Electron-transferring flavoprotein <=> Crotonoyl-CoA + Reduced electron-transferring flavoprotein + CO2 (R02488, EC 1.3.8.6). Catalysed by glutaryl-CoA dehydrogenase: acdA (DSM104443_02150).
- 1,4-Dihydroxy-2-naphthoyl-CoA <=> 1,4-Dihydroxy-2-naphthoate. 1,4-Dihydroxy-2-naphthoyl-CoA + H2O <=> 1,4-Dihydroxy-2-naphthoate + CoA (R07262, EC 3.1.2.28). Catalysed by 1,4-dihydroxy-2-naphthoyl-CoA hydrolase: DSM104443_02419.
- D-Lysine <=> 6-Amino-2-oxohexanoate (R13034). Catalysed by D-lysine oxidase: dadA (DSM104443_03362).
- alpha-D-Glucose 6-phosphate <=> beta-D-Glucose 6-phosphate (R02739, EC 5.3.1.9). Catalysed by glucose-6-phosphate isomerase: pgi.
- D-Ribulose 1-phosphate <=> Glycerone phosphate. D-Ribulose 1-phosphate <=> Glycerone phosphate + Glycolaldehyde (R12696, EC 4.1.2.17). Catalysed by L-fuculose-phosphate aldolase: novR (DSM104443_01114).
- Demethylmenaquinol <=> Menaquinol. Demethylmenaquinol + S-Adenosyl-L-methionine <=> Menaquinol + S-Adenosyl-L-homocysteine (R09736, EC 2.1.1.163). Catalysed by demethylmenaquinone methyltransferase / 2-methoxy-6-polyprenyl-1,4-benzoquinol methylase: ubiE.
- D-Xylulose <=> D-Xylulose 5-phosphate. ATP + D-Xylulose <=> ADP + D-Xylulose 5-phosphate (R01639, EC 2.7.1.17). Catalysed by xylulokinase: xylB (DSM104443_02254).
- Cob(II)yrinate a,c diamide <=> Adenosyl cobyrinate a,c diamide. 2 ATP + 2 Cob(II)yrinate a,c diamide + [Reduced NADPH---hemoprotein reductase] <=> 2 Triphosphate + 2 Adenosyl cobyrinate a,c diamide + [Oxidized NADPH---hemoprotein reductase] (R12184, EC 2.5.1.17). Catalysed by cob(I)alamin adenosyltransferase: cobO (DSM104443_02837).
- Adenosyl cobyrinate hexaamide <=> Adenosyl cobinamide. ATP + Adenosyl cobyrinate hexaamide + (R)-1-Aminopropan-2-ol <=> ADP + Orthophosphate + Adenosyl cobinamide (R07302, EC 6.3.1.10). Catalysed by adenosylcobinamide-phosphate synthase: cbiB (DSM104443_01423).
- Adenosyl cobyrinate hexaamide <=> Adenosyl cobinamide phosphate. Adenosyl cobyrinate hexaamide + D-1-Aminopropan-2-ol O-phosphate + ATP <=> Adenosyl cobinamide phosphate + ADP + Orthophosphate (R06529, EC 6.3.1.10). Catalysed by adenosylcobinamide-phosphate synthase: cbiB.
- 2-Hydroxy-6-ketononatrienedioate <=> 2-Hydroxy-2,4-pentadienoate. 2-Hydroxy-6-ketononatrienedioate + H2O <=> 2-Hydroxy-2,4-pentadienoate + Fumarate (R06789, EC 3.7.1.14). Catalysed by 2-hydroxy-6-oxonona-2,4-dienedioate hydrolase: DSM104443_02871.
- 2-(1,2-Epoxy-1,2-dihydrophenyl)acetyl-CoA <=> 2-Oxepin-2(3H)-ylideneacetyl-CoA (R09837, EC 5.3.3.18). Catalysed by 2-(1,2-epoxy-1,2-dihydrophenyl)acetyl-CoA isomerase: DSM104443_01478.
- 3-Oxo-5,6-dehydrosuberyl-CoA <=> 5-Carboxy-2-pentenoyl-CoA. 3-Oxo-5,6-dehydrosuberyl-CoA + CoA <=> 5-Carboxy-2-pentenoyl-CoA + Acetyl-CoA (R09839, EC 2.3.1.223). Catalysed by 2-(1,2-epoxy-1,2-dihydrophenyl)acetyl-CoA isomerase: DSM104443_01478.
- 5-Carboxy-2-pentenoyl-CoA <=> (3S)-3-Hydroxyadipyl-CoA. 5-Carboxy-2-pentenoyl-CoA + H2O <=> (3S)-3-Hydroxyadipyl-CoA (R06942, EC 4.2.1.17). Catalysed by 3-hydroxyacyl-CoA dehydrogenase / enoyl-CoA hydratase / 3-hydroxybutyryl-CoA epimerase: fadJ.
- (3S)-3-Hydroxyadipyl-CoA <=> 3-Oxoadipyl-CoA. (3S)-3-Hydroxyadipyl-CoA + NAD+ <=> 3-Oxoadipyl-CoA + NADH + H+ (R06941, EC 1.1.1.35). Catalysed by 3-hydroxyacyl-CoA dehydrogenase / enoyl-CoA hydratase / 3-hydroxybutyryl-CoA epimerase: fadJ.
- 3-Oxoadipyl-CoA <=> Succinyl-CoA. Succinyl-CoA + Acetyl-CoA <=> CoA + 3-Oxoadipyl-CoA (R00829, EC 2.3.1.16). Catalysed by acetyl-CoA acyltransferase: fadA_1, fadA_2.
- 3,4-Dihydroxy-L-phenylalanine <=> 4,5-seco-Dopa. 3,4-Dihydroxy-L-phenylalanine + Oxygen <=> 4,5-seco-Dopa (R08836, EC 1.13.11.-). Catalysed by 4,5-DOPA dioxygenase extradiol: ygiD (DSM104443_00625).
- Coproporphyrin III <=> Fe-coproporphyrin III. Fe-coproporphyrin III + 2 H+ <=> Coproporphyrin III + Fe2+ (R11329, EC 4.99.1.9). Catalysed by protoporphyrin/coproporphyrin ferrochelatase: hemH.
- Oxaloacetate <=> L-Aspartate. L-Aspartate + 2-Oxoglutarate <=> Oxaloacetate + L-Glutamate (R00355, EC 2.6.1.1). Catalysed by aspartate aminotransferase: aatA.
- Anthraniloyl-CoA <=> 2-Methylquinolin-4-ol. Anthraniloyl-CoA + 2 Malonyl-CoA <=> 2-Methylquinolin-4-ol + 3 CO2 + 3 CoA (R12049, EC 2.3.1.-). Catalysed by acyl carrier protein: acpP (DSM104443_02195), DSM104443_02848.
- Indoleglycerol phosphate <=> Indole. Indoleglycerol phosphate <=> Indole + D-Glyceraldehyde 3-phosphate (R02340, EC 4.2.1.20). Catalysed by tryptophan synthase alpha chain: trpA; tryptophan synthase beta chain: trpB.
- Acetate <=> Acetyl phosphate. ATP + Acetate <=> ADP + Acetyl phosphate (R00315, EC 2.7.2.1). Catalysed by acetate kinase: pduW (DSM104443_02992).
- Acetate <=> Acetyl-CoA. ATP + Acetate + CoA <=> AMP + Diphosphate + Acetyl-CoA (R00235, EC 6.2.1.1). Catalysed by acetyl-CoA synthetase: bclA (DSM104443_01306), acsA_2 (DSM104443_01308), acsA_4 (DSM104443_04216).
- L-Gulonate <=> L-Gulono-1,4-lactone. L-Gulono-1,4-lactone + H2O <=> L-Gulonate (R02933, EC 3.1.1.17). Catalysed by gluconolactonase: DSM104443_00883, gnl_1 (DSM104443_01145), gnl_2 (DSM104443_03940).
- 5,10-Methylenetetrahydrofolate <=> 5-Methyltetrahydrofolate. 5-Methyltetrahydrofolate + NAD+ <=> 5,10-Methylenetetrahydrofolate + NADH + H+ (R07168, EC 1.5.1.54). Catalysed by methylenetetrahydrofolate reductase (NADH): metF (DSM104443_03573).
- Thiamin monophosphate <=> Thiamine. Thiamin monophosphate + H2O <=> Thiamine + Orthophosphate (R02135, EC 3.1.3.100). Catalysed by ribosome biogenesis GTPase / thiamine phosphate phosphatase: rsgA (DSM104443_01432).
- (S)-Malate <=> Glyoxylate. (S)-Malate + CoA <=> Acetyl-CoA + H2O + Glyoxylate (R00472, EC 2.3.3.9). Catalysed by malate synthase: aceB (DSM104443_04165).
- L-Threonine <=> 2-Oxobutanoate. L-Threonine <=> 2-Oxobutanoate + Ammonia (R00996, EC 4.3.1.19). Catalysed by threonine dehydratase: tdcB (DSM104443_03381), ilvA (DSM104443_03734).
- (Gal)1 (GlcNAc)2 (S)1 <=> (Gal)1 (GlcNAc)1 (S)1. G13074 + H2O <=> G01391 + N-Acetyl-D-glucosamine (R07809, EC 3.2.1.52). Catalysed by hexosaminidase: DSM104443_02916.
- (Gal)1 (GlcNAc)2 (S)2 <=> (Gal)1 (GlcNAc)1 (S)1. G13073 + H2O <=> G01391 + N-Acetyl-D-glucosamine 6-sulfate (R07810, EC 3.2.1.52). Catalysed by hexosaminidase: DSM104443_02916.
- 7,8-Dihydroneopterin 3'-triphosphate <=> 6-Pyruvoyltetrahydropterin. 7,8-Dihydroneopterin 3'-triphosphate <=> 6-Pyruvoyltetrahydropterin + Triphosphate (R04286, EC 4.2.3.12). Catalysed by 6-pyruvoyltetrahydropterin/6-carboxytetrahydropterin synthase: queD.
- L-Serine <=> O-Acetyl-L-serine. L-Serine + Acetyl-CoA <=> O-Acetyl-L-serine + CoA (R00586, EC 2.3.1.30). Catalysed by serine O-acetyltransferase: cysE (DSM104443_01282).
- (2R)-O-Phospho-3-sulfolactate <=> (2R)-3-Sulfolactate. (2R)-O-Phospho-3-sulfolactate + H2O <=> (2R)-3-Sulfolactate + Orthophosphate (R05789, EC 3.1.3.71). Catalysed by 2-phosphosulfolactate phosphatase: comB (DSM104443_00136).
- (2R)-3-Sulfolactate <=> 3-Sulfopyruvate. (2R)-3-Sulfolactate + NAD+ <=> 3-Sulfopyruvate + NADH + H+ (R07136, EC 1.1.1.37). Catalysed by malate dehydrogenase: mdh_2.
- 3-Oxopropanoate <=> Acetyl-CoA. 3-Oxopropanoate + CoA + NAD+ <=> Acetyl-CoA + CO2 + NADH + H+ (R00705, EC 1.2.1.18, 1.2.1.27). Catalysed by malonate-semialdehyde dehydrogenase (acetylating) / methylmalonate-semialdehyde dehydrogenase: mmsA (DSM104443_01891).
- 3-Oxopropanoate <=> Acetyl-CoA. 3-Oxopropanoate + CoA + NADP+ <=> Acetyl-CoA + CO2 + NADPH + H+ (R00706, EC 1.2.1.18). Catalysed by malonate-semialdehyde dehydrogenase (acetylating) / methylmalonate-semialdehyde dehydrogenase: mmsA.
- O-Phospho-L-homoserine <=> L-Threonine. O-Phospho-L-homoserine + H2O <=> L-Threonine + Orthophosphate (R01466, EC 4.2.3.1). Catalysed by threonine synthase: thrC (DSM104443_02454).
- Acetoacetate <=> (R)-3-Hydroxybutanoate. (R)-3-Hydroxybutanoate + NAD+ <=> Acetoacetate + NADH + H+ (R01361, EC 1.1.1.30). Catalysed by 3-hydroxybutyrate dehydrogenase: bdhA (DSM104443_01052).
- L-Serine <=> Pyruvate. L-Serine <=> Pyruvate + Ammonia (R00220, EC 4.3.1.19). Catalysed by threonine dehydratase: tdcB, ilvA.
- 8-Amino-7-(carboxyamino)nonanoate <=> Dethiobiotin. 8-Amino-7-(carboxyamino)nonanoate + ATP <=> Dethiobiotin + ADP + Orthophosphate (R12934, EC 6.3.3.3). Catalysed by dethiobiotin synthetase: bioD1.
- L-Histidine <=> Hercynine. L-Histidine + 3 S-Adenosyl-L-methionine + H+ <=> Hercynine + 3 S-Adenosyl-L-homocysteine (R01169, EC 2.1.1.44). Catalysed by L-histidine Nalpha-methyltransferase: egtD (DSM104443_01492).
- Decaprenol phosphate + UDP-N-acetyl-D-glucosamine <=> GlcNAc-pyrophosphoryldecaprenol. UDP-N-acetyl-D-glucosamine + Decaprenol phosphate <=> UMP + GlcNAc-pyrophosphoryldecaprenol (R12075, EC 2.7.8.35). Catalysed by UDP-GlcNAc:undecaprenyl-phosphate/decaprenyl-phosphate GlcNAc-1-phosphate transferase: wecA_1 (DSM104443_02812).
- 1D-myo-Inositol 3-phosphate <=> myo-Inositol. 1D-myo-Inositol 3-phosphate + H2O <=> myo-Inositol + Orthophosphate (R01187, EC 3.1.3.25). Catalysed by myo-inositol-1(or 4)-monophosphatase: suhB (DSM104443_01279).
- (S)-Malate <=> Pyruvate + CO2. (S)-Malate + NADP+ <=> Pyruvate + CO2 + NADPH + H+ (R00216, EC 1.1.1.40). Catalysed by malate dehydrogenase (oxaloacetate-decarboxylating)(NADP+): maeB (DSM104443_01543), maeA (DSM104443_02227).
- UDP-alpha-D-galactose <=> UDP-glucose. UDP-glucose <=> UDP-alpha-D-galactose (R00291, EC 5.1.3.2). Catalysed by UDP-glucose 4-epimerase: galE (DSM104443_02808), gnu (DSM104443_03772), DSM104443_03975.
- 2-Oxo-2,3-dihydrofuran-5-acetate <=> 3-Oxoadipate. 2-Oxo-2,3-dihydrofuran-5-acetate + H2O <=> 3-Oxoadipate (R02991, EC 3.1.1.24). Catalysed by 3-oxoadipate enol-lactonase: catD_1 (DSM104443_02519), catD_2 (DSM104443_03081).
- 1-Acyl-sn-glycerol 3-phosphate <=> Phosphatidate. Phosphatidate + CoA <=> 1-Acyl-sn-glycerol 3-phosphate + Acyl-CoA (R02241, EC 2.3.1.51). Catalysed by 1-acyl-sn-glycerol-3-phosphate acyltransferase: DSM104443_00395, DSM104443_04228.
- 1,2-Diacyl-sn-glycerol <=> Triacylglycerol. Triacylglycerol + CoA <=> 1,2-Diacyl-sn-glycerol + Acyl-CoA (R02251, EC 2.3.1.20). Catalysed by wax synthase / diacylglycerol O-acyltransferase: wax-dgaT (DSM104443_02172).
- 2,5-Dioxopentanoate <=> 2-Oxoglutarate. 2,5-Dioxopentanoate + NADP+ + H2O <=> 2-Oxoglutarate + NADPH + H+ (R00264, EC 1.2.1.26). Catalysed by 2,5-dioxopentanoate dehydrogenase: lhpG (DSM104443_02578).
- Prephenate <=> Phenylpyruvate. Prephenate <=> Phenylpyruvate + H2O + CO2 (R01373, EC 4.2.1.51). Catalysed by chorismate mutase / prephenate dehydratase: pheA.
- Phenylpyruvate <=> L-Phenylalanine. L-Phenylalanine + 2-Oxoglutarate <=> Phenylpyruvate + L-Glutamate (R00694, EC 2.6.1.1, 2.6.1.9). Catalysed by aspartate aminotransferase: aatA; histidinol-phosphate aminotransferase: hisC_2, hisC2.
- Succinate semialdehyde <=> Succinate. Succinate semialdehyde + NAD+ + H2O <=> Succinate + NADH + H+ (R00713, EC 1.2.1.16). Catalysed by succinate-semialdehyde dehydrogenase / glutarate-semialdehyde dehydrogenase: araE, davD.
- Succinate semialdehyde <=> Succinate. Succinate semialdehyde + NADP+ + H2O <=> Succinate + NADPH + H+ (R00714, EC 1.2.1.16, 1.2.1.79). Catalysed by succinate-semialdehyde dehydrogenase / glutarate-semialdehyde dehydrogenase: araE, davD.
- Pectin <=> Pectate. Pectin + n H2O <=> n Methanol + Pectate (R02362, EC 3.1.1.11). Catalysed by pectinesterase: DSM104443_02044.
- L-Arogenate <=> L-Phenylalanine. L-Arogenate <=> L-Phenylalanine + H2O + CO2 (R00691, EC 4.2.1.51). Catalysed by chorismate mutase / prephenate dehydratase: pheA.
- UDP-glucuronate <=> UDP-D-xylose. UDP-glucuronate <=> UDP-D-xylose + CO2 (R01384, EC 4.1.1.35). Catalysed by UDP-glucuronate decarboxylase: arnA_3 (DSM104443_02781).
- L-Ornithine <=> Putrescine. L-Ornithine <=> Putrescine + CO2 (R00670, EC 4.1.1.17). Catalysed by ornithine decarboxylase: ldc (DSM104443_01406).
- D-Arginine <=> 5-Guanidino-2-oxopentanoate. D-Arginine + Acceptor + H2O <=> 5-Guanidino-2-oxopentanoate + Ammonia + Reduced acceptor (R11018, EC 1.4.99.6). Catalysed by D-arginine dehydrogenase: dauA_2 (DSM104443_01419).
- GDP-4-dehydro-6-deoxy-D-mannose <=> GDP-L-fucose. GDP-L-fucose + NADP+ <=> GDP-4-dehydro-6-deoxy-D-mannose + NADPH + H+ (R05692, EC 1.1.1.271). Catalysed by GDP-L-fucose synthase: fcl (DSM104443_02810).
- Hexadecanoic acid <=> Palmitoyl-CoA. ATP + Hexadecanoic acid + CoA <=> AMP + Palmitoyl-CoA + Diphosphate (R01280, EC 6.2.1.3). Catalysed by long-chain-fatty-acid---CoA ligase: DSM104443_00757, DSM104443_01943, fadD_1 (DSM104443_02169), fadD_2 (DSM104443_02316).
- Ubiquinone + NADH + H+ => Ubiquinol + NAD+. Ubiquinone + NADH + H+ + 4 H+ <=> Ubiquinol + NAD+ + 4 H+ (R11945, EC 7.1.1.2). Catalysed by NADH-quinone oxidoreductase subunit A: ndhC (DSM104443_03405); NADH-quinone oxidoreductase subunit B: nuoB (DSM104443_03404); NADH-quinone oxidoreductase subunit C: ndhJ (DSM104443_03403); NADH-quinone oxidoreductase subunit D: nuoD (DSM104443_03402); NADH-quinone oxidoreductase subunit E: nqo2 (DSM104443_03400); NADH-quinone oxidoreductase subunit F: nuoF (DSM104443_03399); NADH-quinone oxidoreductase subunit G: nqo3 (DSM104443_03398); NADH-quinone oxidoreductase subunit H: nuoH (DSM104443_03397); NADH-quinone oxidoreductase subunit I: nuoI (DSM104443_03396); NADH-quinone oxidoreductase subunit J: nuoJ (DSM104443_03395); NADH-quinone oxidoreductase subunit K: nuoK (DSM104443_03394); NADH-quinone oxidoreductase subunit L: nuoL (DSM104443_03393); NADH-quinone oxidoreductase subunit M: nuoM (DSM104443_03392); NADH-quinone oxidoreductase subunit N: nuoN (DSM104443_03391).
- D-Ribose 5-phosphate <=> 5-Phospho-alpha-D-ribose 1-diphosphate. ATP + D-Ribose 5-phosphate <=> AMP + 5-Phospho-alpha-D-ribose 1-diphosphate (R01049, EC 2.7.6.1). Catalysed by ribose-phosphate pyrophosphokinase: prs (DSM104443_00376).
- Thiosulfate <=> Sulfate. Thiosulfate + 5 H2O + 8 Ferricytochrome c <=> 2 Sulfate + 8 Ferrocytochrome c + 10 H+ (R10151). Catalysed by L-cysteine S-thiosulfotransferase: soxA_1 (DSM104443_01470), soxA_3 (DSM104443_02061), soxA_5 (DSM104443_03337); L-cysteine S-thiosulfotransferase: DSM104443_01471, DSM104443_02062, DSM104443_03340; S-sulfosulfanyl-L-cysteine sulfohydrolase: DSM104443_02063; sulfane dehydrogenase subunit SoxC: DSM104443_02056; sulfur-oxidizing protein SoxY: DSM104443_02058, DSM104443_03339; sulfur-oxidizing protein SoxZ: DSM104443_02059, DSM104443_03338; S-disulfanyl-L-cysteine oxidoreductase SoxD: DSM104443_02057.
- Hydrogen sulfide <=> Sulfur. Hydrogen sulfide + 2 Ferricytochrome c <=> Sulfur + 2 Ferrocytochrome c + 2 H+ (R09499, EC 1.8.2.3). Catalysed by sulfide dehydrogenase [flavocytochrome c] flavoprotein chain: fccB (DSM104443_01345); cytochrome subunit of sulfide dehydrogenase: DSM104443_01344.
- 2-Oxoadipate <=> Glutaryl-CoA. 2-Oxoadipate + CoA + NAD+ <=> Glutaryl-CoA + CO2 + NADH + H+ (R01933, EC 1.2.1.-). Catalysed by dihydrolipoyl dehydrogenase: sthA_1, pdhD, lpd; 2-oxoglutarate dehydrogenase E2 component (dihydrolipoamide succinyltransferase): sucB.
- Malonyl-[acyl-carrier protein] + Hexadecanoyl-[acp] <=> 3-Oxostearoyl-[acp]. Hexadecanoyl-[acp] + Malonyl-[acyl-carrier protein] <=> 3-Oxostearoyl-[acp] + Acyl-carrier protein + CO2 (R07762, EC 2.3.1.179, 2.3.1.41). Catalysed by 3-oxoacyl-[acyl-carrier-protein] synthase I: DSM104443_02853; 3-oxoacyl-[acyl-carrier-protein] synthase II: fabF.
- 3-Oxostearoyl-[acp] <=> (3R)-3-Hydroxyoctadecanoyl-[acyl-carrier protein]. 3-Oxostearoyl-[acp] + NADPH + H+ <=> (3R)-3-Hydroxyoctadecanoyl-[acyl-carrier protein] + NADP+ (R07763, EC 1.1.1.100). Catalysed by 3-oxoacyl-[acyl-carrier protein] reductase: DSM104443_01095, fabG_1, fabG_2.
- (3R)-3-Hydroxyoctadecanoyl-[acyl-carrier protein] <=> (2E)-Octadecenoyl-[acp]. (3R)-3-Hydroxyoctadecanoyl-[acyl-carrier protein] <=> (2E)-Octadecenoyl-[acp] + H2O (R07764, EC 2.3.1.-, 4.2.1.-). Catalysed by 3-hydroxyacyl-[acyl-carrier-protein] dehydratase: fabZ.
- (2E)-Octadecenoyl-[acp] <=> Octadecanoyl-[acyl-carrier protein]. (2E)-Octadecenoyl-[acp] + NADH + H+ <=> Octadecanoyl-[acyl-carrier protein] + NAD+ (R07765, EC 1.3.1.9). Catalysed by enoyl-[acyl-carrier protein] reductase I: fabI.
- Retinol <=> Retinal. Retinol + NAD+ <=> Retinal + NADH + H+ (R02124, EC 1.1.1.1). Catalysed by S-(hydroxymethyl)glutathione dehydrogenase / alcohol dehydrogenase: flhA (DSM104443_01659), frmA (DSM104443_03000).
- CoA <=> Acyl-carrier protein. CoA + Apo-[acyl-carrier protein] <=> Adenosine 3',5'-bisphosphate + Acyl-carrier protein (R01625, EC 2.7.8.7). Catalysed by holo-[acyl-carrier protein] synthase: acpS (DSM104443_02375).
- Acetyl-CoA <=> Malonyl-CoA. Malonyl-CoA <=> Acetyl-CoA + CO2 (R00233, EC 4.1.1.9). Catalysed by malonyl-CoA decarboxylase: DSM104443_02154.
- Acetoacetyl-CoA <=> Acetoacetate. ATP + Acetoacetate + CoA <=> AMP + Diphosphate + Acetoacetyl-CoA (R01357, EC 6.2.1.16). Catalysed by acetoacetyl-CoA synthetase: acsA_1 (DSM104443_01054).
- (S)-3-Hydroxybutanoyl-CoA <=> (R)-3-Hydroxybutanoyl-CoA (R03276, EC 5.1.2.3). Catalysed by 3-hydroxyacyl-CoA dehydrogenase / enoyl-CoA hydratase / 3-hydroxybutyryl-CoA epimerase: fadJ.
- (R)-3-Hydroxybutanoyl-CoA <=> Poly-beta-hydroxybutyrate. n (R)-3-Hydroxybutanoyl-CoA <=> Poly-beta-hydroxybutyrate + n CoA (R04254, EC 2.3.1.304). Catalysed by poly[(R)-3-hydroxyalkanoate] polymerase subunit PhaC: phaC_1 (DSM104443_02037), phaC_2 (DSM104443_02571); poly[(R)-3-hydroxyalkanoate] polymerase subunit PhaE: DSM104443_02036.
- Poly-beta-hydroxybutyrate <=> (R)-3-((R)-3-Hydroxybutanoyloxy)butanoate. Poly-beta-hydroxybutyrate + H2O <=> Poly[(R)-3-hydroxybutanoate]x + (R)-3-((R)-3-Hydroxybutanoyloxy)butanoate (R05118, EC 3.1.1.75). Catalysed by poly(3-hydroxybutyrate) depolymerase: DSM104443_02898.
- (R)-3-((R)-3-Hydroxybutanoyloxy)butanoate <=> (R)-3-Hydroxybutanoate. (R)-3-((R)-3-Hydroxybutanoyloxy)butanoate + H2O <=> 2 (R)-3-Hydroxybutanoate (R00048, EC 3.1.1.22). Catalysed by hydroxybutyrate-dimer hydrolase: DSM104443_03848.
- 3-Oxopropanoate <=> beta-Alanine. L-Alanine + 3-Oxopropanoate <=> Pyruvate + beta-Alanine (R00907, EC 2.6.1.18). Catalysed by beta-alanine--pyruvate transaminase: bauA (DSM104443_00499).
- Methylmalonate <=> (R)-Methylmalonyl-CoA. Methylmalonate + CoA + ATP <=> (R)-Methylmalonyl-CoA + AMP + Diphosphate (R03383, EC 6.2.1.-). Catalysed by malonyl-CoA/methylmalonyl-CoA synthetase: lcfB_2 (DSM104443_02155).
- Propanoyl-CoA <=> 2-Methylacetoacetyl-CoA. Propanoyl-CoA + Acetyl-CoA <=> CoA + 2-Methylacetoacetyl-CoA (R00927, EC 2.3.1.16). Catalysed by acetyl-CoA acyltransferase: fadA_1, fadA_2.
- 2,5-Dichloro-4-oxohex-2-enedioate <=> 2,5-Dichloro-carboxymethylenebut-2-en-4-olide. 2,5-Dichloro-carboxymethylenebut-2-en-4-olide + H2O <=> 2,5-Dichloro-4-oxohex-2-enedioate (R06835, EC 3.1.1.45). Catalysed by carboxymethylenebutenolidase: DSM104443_01955.
- L-Glutamate <=> L-Glutamine. L-Glutamine + H2O <=> L-Glutamate + Ammonia (R00256, EC 6.3.5.5). Catalysed by carbamoyl-phosphate synthase large subunit: carB; carbamoyl-phosphate synthase small subunit: carA.
- L-Glutamate <=> D-Glutamate (R00260, EC 5.1.1.3). Catalysed by glutamate racemase: murI (DSM104443_03211).
- 2-Oxoglutarate <=> L-Glutamate. 2 L-Glutamate + NADP+ <=> L-Glutamine + 2-Oxoglutarate + NADPH + H+ (R00114, EC 1.4.1.13). Catalysed by glutamate synthase (NADPH) small chain: gltD.
- L-Glutamate <=> (S)-1-Pyrroline-5-carboxylate. (S)-1-Pyrroline-5-carboxylate + NAD+ + 2 H2O <=> L-Glutamate + NADH + H+ (R00707, EC 1.2.1.88). Catalysed by RHH-type transcriptional regulator, proline utilization regulon repressor / proline dehydrogenase / delta 1-pyrroline-5-carboxylate dehydrogenase: putA.
- 2-Oxoglutarate <=> L-Glutamate. L-Glutamate + NAD+ + H2O <=> 2-Oxoglutarate + Ammonia + NADH + H+ (R00243, EC 1.4.1.2). Catalysed by glutamate dehydrogenase: gdh_1 (DSM104443_02463).
- 2-Hydroxy-3-oxopropanoate <=> 2-Dehydro-3-deoxy-D-glucarate. 2-Hydroxy-3-oxopropanoate + Pyruvate <=> 2-Dehydro-3-deoxy-D-glucarate (R03277, EC 4.1.2.20). Catalysed by 2-dehydro-3-deoxyglucarate aldolase: garL (DSM104443_03942).
- Glyoxylate <=> Glycolate. Glycolate + NADP+ <=> Glyoxylate + NADPH + H+ (R00465, EC 1.1.1.79). Catalysed by glyoxylate/hydroxypyruvate/2-ketogluconate reductase: ghrB.
- (4R)-4-Hydroxy-2-oxoglutarate <=> L-erythro-4-Hydroxyglutamate. L-erythro-4-Hydroxyglutamate + 2-Oxoglutarate <=> (4R)-4-Hydroxy-2-oxoglutarate + L-Glutamate (R05052, EC 2.6.1.1). Catalysed by aspartate aminotransferase: aatA.
- L-erythro-4-Hydroxyglutamate <=> L-1-Pyrroline-3-hydroxy-5-carboxylate. L-1-Pyrroline-3-hydroxy-5-carboxylate + NAD+ + 2 H2O <=> L-erythro-4-Hydroxyglutamate + NADH + H+ (R04444, EC 1.2.1.88). Catalysed by RHH-type transcriptional regulator, proline utilization regulon repressor / proline dehydrogenase / delta 1-pyrroline-5-carboxylate dehydrogenase: putA.
- L-erythro-4-Hydroxyglutamate <=> L-1-Pyrroline-3-hydroxy-5-carboxylate. L-1-Pyrroline-3-hydroxy-5-carboxylate + NADP+ + 2 H2O <=> L-erythro-4-Hydroxyglutamate + NADPH + H+ (R04445, EC 1.2.1.88). Catalysed by RHH-type transcriptional regulator, proline utilization regulon repressor / proline dehydrogenase / delta 1-pyrroline-5-carboxylate dehydrogenase: putA.
- L-erythro-4-Hydroxyglutamate <=> L-4-Hydroxyglutamate semialdehyde. L-erythro-4-Hydroxyglutamate + NADH + H+ <=> L-4-Hydroxyglutamate semialdehyde + NAD+ + H2O (R05051, EC 1.2.1.88). Catalysed by RHH-type transcriptional regulator, proline utilization regulon repressor / proline dehydrogenase / delta 1-pyrroline-5-carboxylate dehydrogenase: putA.
- (4R)-4-Hydroxy-2-oxoglutarate <=> L-erythro-4-Hydroxyglutamate. D-Aspartate + (4R)-4-Hydroxy-2-oxoglutarate <=> Oxaloacetate + L-erythro-4-Hydroxyglutamate (R05053, EC 2.6.1.21). Catalysed by D-alanine transaminase: dat (DSM104443_04158).
- Glyoxylate <=> Glycolate. Glycolate + Acceptor <=> Glyoxylate + Reduced acceptor (R00476, EC 1.1.99.14). Catalysed by glycolate dehydrogenase FAD-linked subunit: DSM104443_00800, DSM104443_00801; glycolate dehydrogenase FAD-binding subunit: DSM104443_00802; glycolate dehydrogenase iron-sulfur subunit: lutA_1.
- L-Serine + Glyoxylate <=> Glycine + Hydroxypyruvate. L-Serine + Pyruvate <=> Hydroxypyruvate + L-Alanine (R00585, EC 2.6.1.51). Catalysed by alanine-glyoxylate transaminase / serine-glyoxylate transaminase / serine-pyruvate transaminase: sgaA_1, sgaA_2, sgaA_3, pucG.
- Hydroxypyruvate <=> 2-Hydroxy-3-oxopropanoate (R01394, EC 5.3.1.22). Catalysed by hydroxypyruvate isomerase: hyi (DSM104443_03520).
- Glycine <=> L-2-Amino-3-oxobutanoic acid. Acetyl-CoA + Glycine <=> CoA + L-2-Amino-3-oxobutanoic acid (R00371, EC 2.3.1.29). Catalysed by glycine C-acetyltransferase: kbl (DSM104443_02486).
- Glycine <=> L-Threonine. L-Threonine <=> Glycine + Acetaldehyde (R00751, EC 4.1.2.48). Catalysed by threonine aldolase: ltaE (DSM104443_02015).
- L-Threonine <=> L-2-Amino-3-oxobutanoic acid. L-Threonine + NAD+ <=> L-2-Amino-3-oxobutanoic acid + NADH + H+ (R01465, EC 1.1.1.103). Catalysed by threonine 3-dehydrogenase: tdh (DSM104443_02487).
- L-Aspartate <=> D-Aspartate (R00491, EC 5.1.1.13). Catalysed by aspartate racemase: DSM104443_02650.
- Pyruvate <=> (S)-Lactate. (S)-Lactate + 2 Ferricytochrome c <=> Pyruvate + 2 Ferrocytochrome c + 2 H+ (R00196, EC 1.1.2.3). Catalysed by L-lactate dehydrogenase (cytochrome): mdlB (DSM104443_00514).
- Acetate <=> Acetyl adenylate. ATP + Acetate <=> Diphosphate + Acetyl adenylate (R00316, EC 6.2.1.1). Catalysed by acetyl-CoA synthetase: bclA, acsA_2, acsA_4.
- Acetyl adenylate <=> Acetyl-CoA. Acetyl adenylate + CoA <=> AMP + Acetyl-CoA (R00236, EC 6.2.1.1). Catalysed by acetyl-CoA synthetase: bclA, acsA_2, acsA_4.
- Phosphonoacetaldehyde <=> Phosphonoacetate. Phosphonoacetaldehyde + NAD+ + H2O <=> Phosphonoacetate + NADH + H+ (R04251, EC 1.2.1.-). Catalysed by phosphonoacetaldehyde dehydrogenase: phnY (DSM104443_01234).
- Phosphonoacetate <=> Acetate. Phosphonoacetate + H2O <=> Acetate + Orthophosphate (R00318, EC 3.11.1.2). Catalysed by phosphonoacetate hydrolase: phnA (DSM104443_01235).
- (S)-Lactate <=> Lactoyl-CoA. Lactoyl-CoA + Propanoate <=> (S)-Lactate + Propanoyl-CoA (R01449, EC 2.8.3.1). Catalysed by propionate CoA-transferase: DSM104443_02040.
- Acetyl phosphate <=> Acetate. Acetyl phosphate + H2O <=> Acetate + Orthophosphate (R00317, EC 3.6.1.7). Catalysed by acylphosphatase: yccX (DSM104443_01401).
- Pyruvate <=> L-Cysteine. L-Cysteine + H2O <=> Hydrogen sulfide + Pyruvate + Ammonia (R00782, EC 4.4.1.13). Catalysed by cysteine-S-conjugate beta-lyase: metC.
- L-Cystine <=> Thiocysteine. L-Cystine + H2O <=> Pyruvate + Ammonia + Thiocysteine (R02408, EC 4.4.1.13). Catalysed by cysteine-S-conjugate beta-lyase: metC.
- L-Cysteate <=> 3-Sulfopyruvate. L-Cysteate + 2-Oxoglutarate <=> 3-Sulfopyruvate + L-Glutamate (R02433, EC 2.6.1.1). Catalysed by aspartate aminotransferase: aatA.
- Pyruvate <=> D-Alanine. D-Alanine + 2-Oxoglutarate <=> Pyruvate + D-Glutamate (R01148, EC 2.6.1.21). Catalysed by D-alanine transaminase: dat.
- D-Alanine <=> D-Alanyl-D-alanine. ATP + 2 D-Alanine <=> ADP + Orthophosphate + D-Alanyl-D-alanine (R01150, EC 6.3.2.4). Catalysed by D-alanine-D-alanine ligase: ddlB (DSM104443_00681).
- Pyruvate <=> D-Alanine. D-Amino acid + Pyruvate <=> 2-Oxo acid + D-Alanine (R01344, EC 2.6.1.21). Catalysed by D-alanine transaminase: dat.
- Pyruvate <=> Mercaptopyruvate. Mercaptopyruvate + Thioredoxin <=> Hydrogen sulfide + Pyruvate + Thioredoxin disulfide (R03105, EC 2.8.1.2). Catalysed by thiosulfate/3-mercaptopyruvate sulfurtransferase: DSM104443_00617, DSM104443_03365, sseB (DSM104443_03869), DSM104443_04042.
- 3-Sulfinylpyruvate <=> 3-Sulfino-L-alanine. 3-Sulfino-L-alanine + 2-Oxoglutarate <=> 3-Sulfinylpyruvate + L-Glutamate (R02619, EC 2.6.1.1). Catalysed by aspartate aminotransferase: aatA.
- L-Cysteine + [Enzyme]-cysteine <=> [Enzyme]-S-sulfanylcysteine. [Enzyme]-cysteine + L-Cysteine <=> [Enzyme]-S-sulfanylcysteine + L-Alanine (R07460, EC 2.8.1.7). Catalysed by cysteine desulfurase: iscS (DSM104443_01284).
- Mercaptopyruvate <=> L-Cysteine. L-Cysteine + 2-Oxoglutarate <=> Mercaptopyruvate + Glutamate (R00896, EC 2.6.1.1). Catalysed by aspartate aminotransferase: aatA.
- Phosphoenolpyruvate <=> Pyruvate. Nucleoside triphosphate + Pyruvate <=> NDP + Phosphoenolpyruvate (R02320, EC 2.7.1.40). Catalysed by pyruvate kinase: pykA.
- Oxaloacetate <=> L-Aspartate. L-Aspartate + H2O + Oxygen <=> Oxaloacetate + Ammonia + Hydrogen peroxide (R00357, EC 1.4.3.16). Catalysed by L-aspartate oxidase: nadB.
- 2-Oxoglutarate <=> Succinyl-CoA. 2-Oxoglutarate + CoA + NAD+ <=> Succinyl-CoA + CO2 + NADH + H+ (R08549, EC 1.2.1.105). Catalysed by 2-oxoglutarate dehydrogenase E1 component: sucA; dihydrolipoyl dehydrogenase: sthA_1, pdhD, lpd; 2-oxoglutarate dehydrogenase E2 component (dihydrolipoamide succinyltransferase): sucB.
- 5'-Methylthioadenosine <=> 5'-S-Methyl-5'-thioinosine. 5'-Methylthioadenosine + H2O <=> 5'-S-Methyl-5'-thioinosine + Ammonia (R09660, EC 3.5.4.31). Catalysed by 5-methylthioadenosine/S-adenosylhomocysteine deaminase: mtaD (DSM104443_02645).
- 5'-S-Methyl-5'-thioinosine <=> S-Methyl-5-thio-D-ribose 1-phosphate. 5'-S-Methyl-5'-thioinosine + Orthophosphate <=> Hypoxanthine + S-Methyl-5-thio-D-ribose 1-phosphate (R09668, EC 2.4.2.44). Catalysed by 5'-methylthioinosine phosphorylase: DSM104443_01020.
- 4-Hydroxybutanoic acid <=> Succinate semialdehyde. 4-Hydroxybutanoic acid + NAD+ <=> Succinate semialdehyde + NADH + H+ (R01644, EC 1.1.1.61). Catalysed by 4-hydroxybutyrate dehydrogenase: dhaT_2 (DSM104443_03117).
- 2-Hydroxy-2,4-pentadienoate <=> 2-Hydroxy-6-oxonona-2,4-diene-1,9-dioate. 2-Hydroxy-2,4-pentadienoate + Succinate <=> 2-Hydroxy-6-oxonona-2,4-diene-1,9-dioate + H2O (R02603, EC 3.7.1.14). Catalysed by 2-hydroxy-6-oxonona-2,4-dienedioate hydrolase: DSM104443_02871.
- 2-Methylpropanoyl-CoA <=> 2-Methylprop-2-enoyl-CoA. 2-Methylpropanoyl-CoA + Acceptor <=> 2-Methylprop-2-enoyl-CoA + Reduced acceptor (R02661, EC 1.3.8.7). Catalysed by acyl-CoA dehydrogenase: acrC, mmgC_3.
- 2-Methylprop-2-enoyl-CoA <=> (S)-3-Hydroxyisobutyryl-CoA. 2-Methylprop-2-enoyl-CoA + H2O <=> (S)-3-Hydroxyisobutyryl-CoA (R04224, EC 4.2.1.17). Catalysed by 3-hydroxyacyl-CoA dehydrogenase / enoyl-CoA hydratase / 3-hydroxybutyryl-CoA epimerase: fadJ.
- (S)-3-Hydroxyisobutyrate <=> (S)-Methylmalonate semialdehyde. (S)-3-Hydroxyisobutyrate + NAD+ <=> (S)-Methylmalonate semialdehyde + NADH + H+ (R05066, EC 1.1.1.31). Catalysed by 3-hydroxyisobutyrate dehydrogenase: mmsB (DSM104443_01890), garR_2 (DSM104443_03502).
- (S)-Methylmalonate semialdehyde <=> Propanoyl-CoA. (S)-Methylmalonate semialdehyde + CoA + NAD+ <=> Propanoyl-CoA + CO2 + NADH + H+ (R00935, EC 1.2.1.27). Catalysed by malonate-semialdehyde dehydrogenase (acetylating) / methylmalonate-semialdehyde dehydrogenase: mmsA.
- (S)-Methylmalonate semialdehyde <=> L-3-Aminoisobutanoate. L-Alanine + (S)-Methylmalonate semialdehyde <=> Pyruvate + L-3-Aminoisobutanoate (R04187, EC 2.6.1.18). Catalysed by beta-alanine--pyruvate transaminase: bauA.
- Phosphatidylcholine <=> Phosphatidate. Phosphatidylcholine + H2O <=> Phosphatidate + Choline (R01310, EC 3.1.4.4). Catalysed by phospholipase D1/2: clsB (DSM104443_01783).
- Phenylpyruvate <=> 2-Hydroxyphenylacetate. Phenylpyruvate + Oxygen <=> 2-Hydroxyphenylacetate + CO2 (R01372, EC 1.13.11.27). Catalysed by 4-hydroxyphenylpyruvate dioxygenase: hpd.

This pathway is Metabolic pathways - Usitatibacter rugosus.
KEGG pathway uru01100
